Organism: Saccharomyces cerevisiae S288C
Source: YMDB

Proteins:
Probable 1-acyl-sn-glycerol-3-phosphate acyltransferase (SLC1, YDL052C, P33333); Glycerol-3-phosphate O-acyltransferase 1 (GPT1, YBL011W, P32784); Glycerol-3-phosphate O-acyltransferase 2 (GPT2, YKR067W, P36148); Lysophospholipid acyltransferase (ALE1, YOR175C, Q08548); CDP-diacylglycerol--glycerol-3-phosphate 3-phosphatidyltransferase (PGS1, YCL004W, P25578); Phosphatidate cytidylyltransferase (CDS1, YBR029C, P38221); Cardiolipin synthase (CRD1, YDL142C, Q07560); Lipase 5 (TGL5, YOR081C, Q12043); Lipase 4 (TGL4, YKR089C, P36165); Phosphatidylglycerophosphatase GEP4, mitochondrial (GEP4, YHR100C, P38812); Taz1p (N1NWI7); Cld1p (N1P9W4); Mitochondrial distribution and morphology protein 35 (MDM35, YKL053C-A, O60200); Mitochondrial distribution and morphology protein 10 (MDM10, YAL010C, P18409); Maintenance of mitochondrial morphology protein 1 (MMM1, YLL006W, P41800); Mitochondrial distribution and morphology protein 34 (MDM34, YGL219C, P53083); Phosphatidate cytidylyltransferase, mitochondrial (TAM41, YGR046W, P53230); Protein UPS1, mitochondrial (UPS1, YLR193C, Q05776); Lysophosphatidic acid:oleoyl-CoA acyltransferase 1 (LOA1, YPR139C, Q06508); Mitochondrial distribution and morphology protein 12 (MDM12, YOL009C, Q92328)

Metabolites:
Coenzyme A; Glycerol 3-phosphate; Pyrophosphate; LPA(16:0/0:0); Cytidine triphosphate; Palmityl-CoA; Dihydroxyacetone phosphate; Cytidine monophosphate; NADPH; NADP; hexadec-2-enoyl-CoA; palmitoyl-CoA; hydron; water; phosphate; PA(16:0/16:1(9Z)); CL(15:1(9Z)/15:1(11Z)/18:0/22:1(9Z)); 1-MLCL(0:0/16:0/16:0/16:0); 2-MLCL(16:0/16:0/16:0/0:0); CDP-DG(15:1(9Z)/15:1(11Z)); CDP-DG(18:0/22:1(9Z)); PA(15:1(9Z)/15:1(11Z)); PGP(15:1(9Z)/15:1(11Z)); PG(15:1(9Z)/15:1(11Z)); Glycerone phosphate

Reactions of these enzymes among the pathway's metabolites:
1. PA(15:1(9Z)/15:1(11Z)) + Hydrogen Ion + Cytidine triphosphate => Pyrophosphate + CDP-DG(15:1(9Z)/15:1(11Z)); enzyme: Phosphatidate cytidylyltransferase (CDS1), Phosphatidate cytidylyltransferase, mitochondrial (TAM41)
2. CDP-DG(15:1(9Z)/15:1(11Z)) + Glycerol 3-phosphate => PGP(15:1(9Z)/15:1(11Z)) + Hydrogen Ion + Cytidine monophosphate; enzyme: CDP-diacylglycerol--glycerol-3-phosphate 3-phosphatidyltransferase (PGS1)
3. PGP(15:1(9Z)/15:1(11Z)) + Water => Phosphate + PG(15:1(9Z)/15:1(11Z)); enzyme: Phosphatidylglycerophosphatase GEP4, mitochondrial (GEP4)
4. PG(15:1(9Z)/15:1(11Z)) + CDP-DG(18:0/22:1(9Z)) => Cytidine monophosphate + Hydrogen Ion + CL(15:1(9Z)/15:1(11Z)/18:0/22:1(9Z)); enzyme: Cardiolipin synthase (CRD1)
5. CL(15:1(9Z)/15:1(11Z)/18:0/22:1(9Z)) => 1-MLCL(0:0/16:0/16:0/16:0); enzyme: Cld1p (N1P9W4)
6. 2-MLCL(16:0/16:0/16:0/0:0) => CL(15:1(9Z)/15:1(11Z)/18:0/22:1(9Z)); enzyme: Taz1p (N1NWI7)

Pathway: Cardiolipin Biosynthesis CL(15:1(9Z)/15:1(11Z)/18:0/22:1(9Z)) (PW012176)